Pathway: 2-Oxocarboxylic acid metabolism - Truepera radiovictrix
KEGG pathway tra01210
Organism: Truepera radiovictrix (Prokaryotes > Bacteria > Deinococcota > Truepera)
The steps and any description are KEGG's general ones. This genome's genes are matched to them by orthology.
Class: Pathway map

Valine/isoleucine biosynthesis, pyruvate => valine / 2-oxobutanoate => isoleucine (module M00019, complete in this genome)
Step 1: Pyruvate => (S)-2-Acetolactate. (S)-2-Acetolactate + CO2 <=> 2 Pyruvate (R00226, EC 2.2.1.6). Catalysed by acetolactate synthase I/II/III large subunit: Trad_0204; acetolactate synthase I/III small subunit: Trad_0205.
Step 2: (S)-2-Acetolactate <=> 3-Hydroxy-3-methyl-2-oxobutanoic acid (R05071, EC 1.1.1.86). Catalysed by ketol-acid reductoisomerase: Trad_0206.
Step 3: 3-Hydroxy-3-methyl-2-oxobutanoic acid => (R)-2,3-Dihydroxy-3-methylbutanoate. (R)-2,3-Dihydroxy-3-methylbutanoate + NADP+ <=> 3-Hydroxy-3-methyl-2-oxobutanoic acid + NADPH + H+ (R04440, EC 1.1.1.86). Catalysed by ketol-acid reductoisomerase: Trad_0206.
* Alternative to steps 2-3: (S)-2-Acetolactate => (R)-2,3-Dihydroxy-3-methylbutanoate. (R)-2,3-Dihydroxy-3-methylbutanoate + NADP+ <=> (S)-2-Acetolactate + NADPH + H+ (R04439, EC 1.1.1.86). Catalysed by ketol-acid reductoisomerase: Trad_0206.
Step 4: (R)-2,3-Dihydroxy-3-methylbutanoate => 3-Methyl-2-oxobutanoic acid. (R)-2,3-Dihydroxy-3-methylbutanoate <=> 3-Methyl-2-oxobutanoic acid + H2O (R04441, EC 4.2.1.9). Catalysed by dihydroxy-acid dehydratase: Trad_0988.
Step 5: 3-Methyl-2-oxobutanoic acid <=> L-Valine. L-Valine + 2-Oxoglutarate <=> 3-Methyl-2-oxobutanoic acid + L-Glutamate (R01214, EC 2.6.1.42). Catalysed by branched-chain amino acid aminotransferase: Trad_0395, Trad_2576.
Step 6: New starting compound: 2-Oxobutanoate => (S)-2-Aceto-2-hydroxybutanoate. Pyruvate + 2-Oxobutanoate <=> (S)-2-Aceto-2-hydroxybutanoate + CO2 (R08648, EC 2.2.1.6). Catalysed by acetolactate synthase I/II/III large subunit: Trad_0204; acetolactate synthase I/III small subunit: Trad_0205.
Step 7: (S)-2-Aceto-2-hydroxybutanoate <=> (R)-3-Hydroxy-3-methyl-2-oxopentanoate (R05069, EC 1.1.1.86). Catalysed by ketol-acid reductoisomerase: Trad_0206.
Step 8: (R)-3-Hydroxy-3-methyl-2-oxopentanoate => (R)-2,3-Dihydroxy-3-methylpentanoate. (R)-2,3-Dihydroxy-3-methylpentanoate + NADP+ <=> (R)-3-Hydroxy-3-methyl-2-oxopentanoate + NADPH + H+ (R05068, EC 1.1.1.86). Catalysed by ketol-acid reductoisomerase: Trad_0206.
Step 9: (R)-2,3-Dihydroxy-3-methylpentanoate => (S)-3-Methyl-2-oxopentanoic acid. (R)-2,3-Dihydroxy-3-methylpentanoate <=> (S)-3-Methyl-2-oxopentanoic acid + H2O (R05070, EC 4.2.1.9). Catalysed by dihydroxy-acid dehydratase: Trad_0988.
Step 10: (S)-3-Methyl-2-oxopentanoic acid <=> L-Isoleucine. L-Isoleucine + 2-Oxoglutarate <=> (S)-3-Methyl-2-oxopentanoic acid + L-Glutamate (R02199, EC 2.6.1.42). Catalysed by branched-chain amino acid aminotransferase: Trad_0395, Trad_2576.

Citrate cycle, first carbon oxidation, oxaloacetate => 2-oxoglutarate (module M00010, complete in this genome)
Step 1: Oxaloacetate + Acetyl-CoA => Citrate. Citrate + CoA <=> Acetyl-CoA + H2O + Oxaloacetate (R00351, EC 2.3.3.5). Catalysed by 2-methylcitrate synthase: Trad_0742.
Step 2: Citrate => Isocitrate. Citrate <=> cis-Aconitate + H2O (R01325, EC 4.2.1.3). Catalysed by aconitate hydratase A / 2-methylisocitrate dehydratase: Trad_0147. Then: Isocitrate <=> cis-Aconitate + H2O (R01900, EC 4.2.1.3). Catalysed by aconitate hydratase A / 2-methylisocitrate dehydratase: Trad_0147. Alternatively: Citrate <=> Isocitrate (R01324, EC 4.2.1.3). Catalysed by aconitate hydratase A / 2-methylisocitrate dehydratase: Trad_0147.
Step 3: Isocitrate => 2-Oxoglutarate. Isocitrate + NADP+ <=> Oxalosuccinate + NADPH + H+ (R01899, EC 1.1.1.42). Catalysed by isocitrate dehydrogenase: Trad_1633. Then: Oxalosuccinate <=> 2-Oxoglutarate + CO2 (R00268, EC 1.1.1.42). Catalysed by isocitrate dehydrogenase: Trad_1633. Alternatively: Isocitrate + NADP+ <=> 2-Oxoglutarate + CO2 + NADPH + H+ (R00267, EC 1.1.1.42). Catalysed by isocitrate dehydrogenase: Trad_1633.

Lysine biosynthesis, mediated by LysW, 2-aminoadipate => lysine (module M00031, complete in this genome)
Step 1: L-2-Aminoadipate => LysW-gamma-L-alpha-aminoadipate. L-2-Aminoadipate + alpha-Aminoadipate carrier protein LysW + ATP <=> LysW-gamma-L-alpha-aminoadipate + ADP + Orthophosphate (R09775, EC 6.3.2.43). Catalysed by [lysine-biosynthesis-protein LysW]---L-2-aminoadipate ligase: Trad_1392.
Step 2: LysW-gamma-L-alpha-aminoadipate => LysW-gamma-L-alpha-aminoadipyl 6-phosphate. LysW-gamma-L-alpha-aminoadipate + ATP <=> LysW-gamma-L-alpha-aminoadipyl 6-phosphate + ADP (R09776, EC 2.7.2.17). Catalysed by [amino group carrier protein]-L-2-aminoadipate/L-glutamate 6-kinase: Trad_1399.
Step 3: LysW-gamma-L-alpha-aminoadipyl 6-phosphate => LysW-gamma-L-alpha-aminoadipate 6-semialdehyde. LysW-gamma-L-alpha-aminoadipyl 6-phosphate + NADPH + H+ <=> LysW-gamma-L-alpha-aminoadipate 6-semialdehyde + NADP+ + Orthophosphate (R09777, EC 1.2.1.103). Catalysed by [amino group carrier protein]-6-phospho-L-2-aminoadipate/5-phospho-L-glutamate reductase: Trad_1395.
Step 4: LysW-gamma-L-alpha-aminoadipate 6-semialdehyde => LysW-gamma-L-lysine. LysW-gamma-L-alpha-aminoadipate 6-semialdehyde + L-Glutamate <=> LysW-gamma-L-lysine + 2-Oxoglutarate (R09778, EC 2.6.1.118). Catalysed by [amino-group carrier protein]-gamma-(L-lysyl/L-ornithyl)-L-glutamate aminotransferase: Trad_1401.
Step 5: LysW-gamma-L-lysine => L-Lysine. LysW-gamma-L-lysine + H2O <=> L-Lysine + alpha-Aminoadipate carrier protein LysW (R09779, EC 3.5.1.130). Catalysed by [amino group carrier protein]-lysine/ornithine hydrolase: Trad_1404.

Lysine biosynthesis, 2-oxoglutarate => 2-oxoadipate (module M00433, complete in this genome)
Step 1: 2-Oxoglutarate + Acetyl-CoA => (R)-2-Hydroxybutane-1,2,4-tricarboxylate. Acetyl-CoA + H2O + 2-Oxoglutarate <=> (R)-2-Hydroxybutane-1,2,4-tricarboxylate + CoA (R00271, EC 2.3.3.14). Catalysed by homocitrate synthase: Trad_1388.
Step 2: (R)-2-Hydroxybutane-1,2,4-tricarboxylate => (Z)-But-1-ene-1,2,4-tricarboxylate. (R)-2-Hydroxybutane-1,2,4-tricarboxylate <=> (Z)-But-1-ene-1,2,4-tricarboxylate + H2O (R03444, EC 4.2.1.114). Catalysed by methanogen homoaconitase large subunit: Trad_1389; methanogen homoaconitase small subunit: Trad_1390.
Step 3: (Z)-But-1-ene-1,2,4-tricarboxylate => Homoisocitrate. Homoisocitrate <=> (Z)-But-1-ene-1,2,4-tricarboxylate + H2O (R04371, EC 4.2.1.114). Catalysed by methanogen homoaconitase large subunit: Trad_1389; methanogen homoaconitase small subunit: Trad_1390.
* Alternative to steps 2-3: (R)-2-Hydroxybutane-1,2,4-tricarboxylate <=> Homoisocitrate (R09720, EC 4.2.1.114). Catalysed by methanogen homoaconitase large subunit: Trad_1389; methanogen homoaconitase small subunit: Trad_1390.
Step 4: Homoisocitrate => 2-Oxoadipate. Homoisocitrate + NAD+ <=> 2-Oxoadipate + CO2 + NADH + H+ (R01934, EC 1.1.1.87). Catalysed by homoisocitrate dehydrogenase: Trad_2841.

Leucine biosynthesis, 2-oxoisovalerate => 2-oxoisocaproate (module M00432, complete in this genome)
Step 1: 3-Methyl-2-oxobutanoic acid + Acetyl-CoA => alpha-Isopropylmalate. alpha-Isopropylmalate + CoA <=> Acetyl-CoA + 3-Methyl-2-oxobutanoic acid + H2O (R01213, EC 2.3.3.13). Catalysed by 2-isopropylmalate synthase: Trad_0207, Trad_0208.
Step 2: alpha-Isopropylmalate => (2R,3S)-3-Isopropylmalate. alpha-Isopropylmalate <=> 2-Isopropylmaleate + H2O (R03968, EC 4.2.1.33). Catalysed by 3-isopropylmalate/(R)-2-methylmalate dehydratase large subunit: Trad_2205; 3-isopropylmalate/(R)-2-methylmalate dehydratase small subunit: Trad_2206. Then: (2R,3S)-3-Isopropylmalate <=> 2-Isopropylmaleate + H2O (R04001, EC 4.2.1.33). Catalysed by 3-isopropylmalate/(R)-2-methylmalate dehydratase large subunit: Trad_2205; 3-isopropylmalate/(R)-2-methylmalate dehydratase small subunit: Trad_2206.
Step 3: (2R,3S)-3-Isopropylmalate => 4-Methyl-2-oxopentanoate. (2R,3S)-3-Isopropylmalate + NAD+ <=> (2S)-2-Isopropyl-3-oxosuccinate + NADH + H+ (R04426, EC 1.1.1.85). Catalysed by 3-isopropylmalate dehydrogenase: Trad_2208. Then: 4-Methyl-2-oxopentanoate + CO2 <=> (2S)-2-Isopropyl-3-oxosuccinate (R01652). Non-enzymatic.

Ornithine biosynthesis, glutamate => ornithine (module M00028, partly present)
Step 1: L-Glutamate => N-Acetyl-L-glutamate. Acetyl-CoA + L-Glutamate <=> CoA + N-Acetyl-L-glutamate (R00259, EC 2.3.1.1). Catalysed by amino-acid N-acetyltransferase: Trad_1757; glutamate N-acetyltransferase / amino-acid N-acetyltransferase: Trad_0062.
Step 2: N-Acetyl-L-glutamate => N-Acetyl-L-glutamate 5-phosphate. ATP + N-Acetyl-L-glutamate <=> ADP + N-Acetyl-L-glutamate 5-phosphate (R02649, EC 2.7.2.8). Catalysed by acetylglutamate kinase: Trad_0453.
Step 3: N-Acetyl-L-glutamate 5-phosphate => N-Acetyl-L-glutamate 5-semialdehyde. N-Acetyl-L-glutamate 5-semialdehyde + Orthophosphate + NADP+ <=> N-Acetyl-L-glutamate 5-phosphate + NADPH + H+ (R03443, EC 1.2.1.38). Catalysed by N-acetyl-gamma-glutamyl-phosphate reductase: Trad_0063.
Step 4: N-Acetyl-L-glutamate 5-semialdehyde => N-Acetylornithine. Reaction R02283. No gene is listed for this step.
Step 5: N-Acetylornithine => L-Ornithine. N-Acetylornithine + L-Glutamate <=> L-Ornithine + N-Acetyl-L-glutamate (R02282, EC 2.3.1.35). Catalysed by glutamate N-acetyltransferase / amino-acid N-acetyltransferase: Trad_0062.

Ornithine biosynthesis, mediated by LysW, glutamate => ornithine (module M00763, partly present)
Step 1: L-Glutamate => LysW-L-glutamate. Reaction R10929. No gene is listed for this step.
Step 2: LysW-L-glutamate => LysW-L-glutamyl 5-phosphate. LysW-L-glutamate + ATP <=> LysW-L-glutamyl 5-phosphate + ADP (R10930, EC 2.7.2.19). Catalysed by [amino group carrier protein]-L-2-aminoadipate/L-glutamate 6-kinase: Trad_1399.
Step 3: LysW-L-glutamyl 5-phosphate => LysW-L-glutamate 5-semialdehyde. LysW-L-glutamyl 5-phosphate + NADPH + H+ <=> LysW-L-glutamate 5-semialdehyde + NADP+ + Orthophosphate (R10931, EC 1.2.1.106). Catalysed by [amino group carrier protein]-6-phospho-L-2-aminoadipate/5-phospho-L-glutamate reductase: Trad_1395.
Step 4: LysW-L-glutamate 5-semialdehyde => LysW-L-ornithine. LysW-L-glutamate 5-semialdehyde + L-Glutamate <=> LysW-L-ornithine + 2-Oxoglutarate (R10932, EC 2.6.1.-). Catalysed by [amino-group carrier protein]-gamma-(L-lysyl/L-ornithyl)-L-glutamate aminotransferase: Trad_1401.
Step 5: LysW-L-ornithine => L-Ornithine. LysW-L-ornithine + H2O <=> L-Ornithine + alpha-Aminoadipate carrier protein LysW (R10933, EC 3.5.1.132). Catalysed by [amino group carrier protein]-lysine/ornithine hydrolase: Trad_1404.

Isoleucine biosynthesis, pyruvate => 2-oxobutanoate (module M00535, partly present)
Step 1: Pyruvate => (R)-2-Methylmalate. Reaction R07399. No gene is listed for this step.
Step 2: (R)-2-Methylmalate => 2-Methylmaleate. (R)-2-Methylmalate <=> 2-Methylmaleate + H2O (R03896, EC 4.2.1.35). Catalysed by 3-isopropylmalate/(R)-2-methylmalate dehydratase large subunit: Trad_2205; 3-isopropylmalate/(R)-2-methylmalate dehydratase small subunit: Trad_2206.
Step 3: 2-Methylmaleate => D-erythro-3-Methylmalate. 2-Methylmaleate + H2O <=> D-erythro-3-Methylmalate (R03898, EC 4.2.1.35). Catalysed by 3-isopropylmalate/(R)-2-methylmalate dehydratase large subunit: Trad_2205; 3-isopropylmalate/(R)-2-methylmalate dehydratase small subunit: Trad_2206.
Step 4: D-erythro-3-Methylmalate => 2-Oxobutanoate. 2-Oxobutanoate + CO2 + NADH + H+ <=> D-erythro-3-Methylmalate + NAD+ (R00994, EC 1.1.1.85). Catalysed by 3-isopropylmalate dehydrogenase: Trad_2208.

Further reactions
* (R)-(Homo)2-citrate => cis-(Homo)2-aconitate. (R)-(Homo)2-citrate <=> cis-(Homo)2-aconitate + H2O (R10392, EC 4.2.1.114). Catalysed by methanogen homoaconitase large subunit: Trad_1389; methanogen homoaconitase small subunit: Trad_1390.
* cis-(Homo)2-aconitate => (-)-threo-Iso(homo)2-citrate. cis-(Homo)2-aconitate + H2O <=> (-)-threo-Iso(homo)2-citrate (R10393, EC 4.2.1.114). Catalysed by methanogen homoaconitase large subunit: Trad_1389; methanogen homoaconitase small subunit: Trad_1390.
* (R)-(Homo)2-citrate <=> (-)-threo-Iso(homo)2-citrate (R10391, EC 4.2.1.114). Catalysed by methanogen homoaconitase large subunit: Trad_1389; methanogen homoaconitase small subunit: Trad_1390.
* (R)-(Homo)3-citrate => cis-(Homo)3-aconitate. (R)-(Homo)3-citrate <=> cis-(Homo)3-aconitate + H2O (R10395, EC 4.2.1.114). Catalysed by methanogen homoaconitase large subunit: Trad_1389; methanogen homoaconitase small subunit: Trad_1390.
* cis-(Homo)3-aconitate => (-)-threo-Iso(homo)3-citrate. cis-(Homo)3-aconitate + H2O <=> (-)-threo-Iso(homo)3-citrate (R10396, EC 4.2.1.114). Catalysed by methanogen homoaconitase large subunit: Trad_1389; methanogen homoaconitase small subunit: Trad_1390.
* (R)-(Homo)3-citrate <=> (-)-threo-Iso(homo)3-citrate (R10394, EC 4.2.1.114). Catalysed by methanogen homoaconitase large subunit: Trad_1389; methanogen homoaconitase small subunit: Trad_1390.
* L-Aspartate => 4-Phospho-L-aspartate. ATP + L-Aspartate <=> ADP + 4-Phospho-L-aspartate (R00480, EC 2.7.2.4). Catalysed by aspartate kinase: Trad_0977.
* 4-Phospho-L-aspartate => L-Aspartate 4-semialdehyde. L-Aspartate 4-semialdehyde + Orthophosphate + NADP+ <=> 4-Phospho-L-aspartate + NADPH + H+ (R02291, EC 1.2.1.11). Catalysed by aspartate-semialdehyde dehydrogenase: Trad_0289.
* Links 2-Oxoglutarate + L-Phenylalanine and L-Glutamate + Phenylpyruvate. L-Phenylalanine + 2-Oxoglutarate <=> Phenylpyruvate + L-Glutamate (R00694, EC 2.6.1.1). Catalysed by aspartate aminotransferase: Trad_2971.
* Links 2-Oxoglutarate + L-Tyrosine and L-Glutamate + 3-(4-Hydroxyphenyl)pyruvate. L-Tyrosine + 2-Oxoglutarate <=> 3-(4-Hydroxyphenyl)pyruvate + L-Glutamate (R00734, EC 2.6.1.1). Catalysed by aspartate aminotransferase: Trad_2971.
* 2-Oxoglutarate => Succinyl-CoA. 2-Oxoglutarate + CoA + NAD+ <=> Succinyl-CoA + CO2 + NADH + H+ (R08549, EC 1.2.1.105). Catalysed by 2-oxoglutarate dehydrogenase E1 component: Trad_0897; dihydrolipoyl dehydrogenase: Trad_0899, Trad_2118; 2-oxoglutarate dehydrogenase E2 component (dihydrolipoamide succinyltransferase): Trad_0898.
* Homoisocitrate => Oxaloglutarate. Homoisocitrate + NAD+ <=> Oxaloglutarate + NADH + H+ (R04862, EC 1.1.1.87). Catalysed by homoisocitrate dehydrogenase: Trad_2841.
* Oxaloglutarate => 2-Oxoadipate. Oxaloglutarate <=> 2-Oxoadipate + CO2 (R01936, EC 1.1.1.87). Catalysed by homoisocitrate dehydrogenase: Trad_2841.
* 2-Oxoadipate => Glutaryl-CoA. 2-Oxoadipate + CoA + NAD+ <=> Glutaryl-CoA + CO2 + NADH + H+ (R01933, EC 1.2.1.-). Catalysed by dihydrolipoyl dehydrogenase: Trad_0899, Trad_2118; 2-oxoglutarate dehydrogenase E2 component (dihydrolipoamide succinyltransferase): Trad_0898.
* 2-Oxoadipate <=> L-2-Aminoadipate. L-2-Aminoadipate + 2-Oxoglutarate <=> 2-Oxoadipate + L-Glutamate (R01939, EC 2.6.1.39). Catalysed by 2-aminoadipate transaminase: Trad_1414.
* Pyruvate => Acetyl-CoA. Pyruvate + CoA + NAD+ <=> Acetyl-CoA + CO2 + NADH + H+ (R00209, EC 1.2.1.104). Catalysed by pyruvate dehydrogenase E1 component subunit alpha: Trad_0211; pyruvate dehydrogenase E1 component subunit beta: Trad_0210; pyruvate dehydrogenase E1 component: Trad_2187; dihydrolipoyl dehydrogenase: Trad_0899, Trad_2118; pyruvate dehydrogenase E2 component (dihydrolipoyllysine-residue acetyltransferase): Trad_2188.
* 3-Methyl-2-oxobutanoic acid => 2-Methylpropanoyl-CoA. 3-Methyl-2-oxobutanoic acid + CoA + NAD+ <=> 2-Methylpropanoyl-CoA + CO2 + NADH + H+ (R01210, EC 1.2.1.25). Catalysed by 2-oxoisovalerate dehydrogenase E1 component subunit alpha: Trad_0746; 2-oxoisovalerate dehydrogenase E1 component subunit beta: Trad_0747; dihydrolipoyl dehydrogenase: Trad_0899, Trad_2118; 2-oxoisovalerate dehydrogenase E2 component (dihydrolipoyl transacylase): Trad_0748.
* 2-Oxobutanoate <=> (S)-2-Aminobutanoate. (S)-2-Aminobutanoate + 2-Oxoglutarate <=> 2-Oxobutanoate + L-Glutamate (R10991, EC 2.6.1.42). Catalysed by branched-chain amino acid aminotransferase: Trad_0395, Trad_2576.
* 2-Oxobutanoate <=> (S)-2-Aminobutanoate. L-Alanine + 2-Oxobutanoate <=> Pyruvate + (S)-2-Aminobutanoate (R10992, EC 2.6.1.44). Catalysed by alanine-glyoxylate transaminase / (R)-3-amino-2-methylpropionate-pyruvate transaminase: Trad_1960.
* (S)-3-Methyl-2-oxopentanoic acid => (S)-2-Methylbutanoyl-CoA. (S)-3-Methyl-2-oxopentanoic acid + CoA + NAD+ <=> (S)-2-Methylbutanoyl-CoA + CO2 + NADH + H+ (R03171, EC 1.2.1.25). Catalysed by 2-oxoisovalerate dehydrogenase E1 component subunit alpha: Trad_0746; 2-oxoisovalerate dehydrogenase E1 component subunit beta: Trad_0747; dihydrolipoyl dehydrogenase: Trad_0899, Trad_2118; 2-oxoisovalerate dehydrogenase E2 component (dihydrolipoyl transacylase): Trad_0748.
* Oxaloacetate <=> L-Aspartate. L-Aspartate + 2-Oxoglutarate <=> Oxaloacetate + L-Glutamate (R00355, EC 2.6.1.1). Catalysed by aspartate aminotransferase: Trad_2971.
* alpha-Isopropylmalate => (2R,3S)-3-Isopropylmalate. (2R,3S)-3-Isopropylmalate <=> alpha-Isopropylmalate (R10170, EC 4.2.1.33). Catalysed by 3-isopropylmalate/(R)-2-methylmalate dehydratase large subunit: Trad_2205; 3-isopropylmalate/(R)-2-methylmalate dehydratase small subunit: Trad_2206.
* (2R,3S)-3-Isopropylmalate => 4-Methyl-2-oxopentanoate. (2R,3S)-3-Isopropylmalate + NAD+ <=> 4-Methyl-2-oxopentanoate + CO2 + NADH + H+ (R10052, EC 1.1.1.85). Catalysed by 3-isopropylmalate dehydrogenase: Trad_2208.
* 4-Methyl-2-oxopentanoate <=> L-Leucine. L-Leucine + 2-Oxoglutarate <=> 4-Methyl-2-oxopentanoate + L-Glutamate (R01090, EC 2.6.1.42). Catalysed by branched-chain amino acid aminotransferase: Trad_0395, Trad_2576.
* 4-Methyl-2-oxopentanoate => 3-Methylbutanoyl-CoA. 4-Methyl-2-oxopentanoate + CoA + NAD+ <=> 3-Methylbutanoyl-CoA + CO2 + NADH + H+ (R01651, EC 1.2.1.25). Catalysed by 2-oxoisovalerate dehydrogenase E1 component subunit alpha: Trad_0746; 2-oxoisovalerate dehydrogenase E1 component subunit beta: Trad_0747; dihydrolipoyl dehydrogenase: Trad_0899, Trad_2118; 2-oxoisovalerate dehydrogenase E2 component (dihydrolipoyl transacylase): Trad_0748.
* L-Alanine <=> Pyruvate. L-Alanine + Glyoxylate <=> Pyruvate + Glycine (R00369, EC 2.6.1.44, 2.6.1.-). Catalysed by alanine-glyoxylate transaminase / (R)-3-amino-2-methylpropionate-pyruvate transaminase: Trad_1960; alanine-glyoxylate transaminase / serine-glyoxylate transaminase / serine-pyruvate transaminase: Trad_1349; 2-aminoadipate transaminase: Trad_1414.
* 2-(2'-Methylthio)ethylmalic acid <=> 3-(2'-Methylthio)ethylmalic acid (R08620, EC 4.2.1.170). Catalysed by 3-isopropylmalate/(R)-2-methylmalate dehydratase large subunit: Trad_2205.
* Links 2-Oxo-5-methylthiopentanoic acid and Homomethionine. 2-Oxo-5-methylthiopentanoic acid + L-Amino acid <=> Homomethionine + 2-Oxo acid (R08622, EC 2.6.1.-). Catalysed by branched-chain amino acid aminotransferase: Trad_0395, Trad_2576.
* 2-(3'-Methylthio)propylmalic acid <=> 3-(3'-Methylthio)propylmalic acid (R08624, EC 4.2.1.170). Catalysed by 3-isopropylmalate/(R)-2-methylmalate dehydratase large subunit: Trad_2205.
* Links 2-Oxo-6-methylthiohexanoic acid and Dihomomethionine. 2-Oxo-6-methylthiohexanoic acid + L-Amino acid <=> Dihomomethionine + 2-Oxo acid (R08626, EC 2.6.1.-). Catalysed by branched-chain amino acid aminotransferase: Trad_0395, Trad_2576.
* 2-(4'-Methylthio)butylmalic acid <=> 3-(4'-Methylthio)butylmalic acid (R08628, EC 4.2.1.170). Catalysed by 3-isopropylmalate/(R)-2-methylmalate dehydratase large subunit: Trad_2205.
* 2-(5'-Methylthio)pentylmalic acid <=> 3-(5'-Methylthio)pentylmalic acid (R08634, EC 4.2.1.170). Catalysed by 3-isopropylmalate/(R)-2-methylmalate dehydratase large subunit: Trad_2205.
* 2-(6'-Methylthio)hexylmalic acid <=> 3-(6'-Methylthio)hexylmalic acid (R08641, EC 4.2.1.170). Catalysed by 3-isopropylmalate/(R)-2-methylmalate dehydratase large subunit: Trad_2205.
* 2-(7'-Methylthio)heptylmalic acid <=> 3-(7'-Methylthio)heptylmalic acid (R08645, EC 4.2.1.170). Catalysed by 3-isopropylmalate/(R)-2-methylmalate dehydratase large subunit: Trad_2205.

Modules complete in this genome
* Valine/isoleucine biosynthesis, pyruvate => valine / 2-oxobutanoate => isoleucine (M00019)
* Lysine biosynthesis, mediated by LysW, 2-aminoadipate => lysine (M00031)
* Citrate cycle, first carbon oxidation, oxaloacetate => 2-oxoglutarate (M00010)
* Citrate cycle, second carbon oxidation, 2-oxoglutarate => oxaloacetate (M00011)
* Lysine biosynthesis, 2-oxoglutarate => 2-oxoadipate (M00433)
* Leucine biosynthesis, 2-oxoisovalerate => 2-oxoisocaproate (M00432)
* Pyruvate oxidation, pyruvate => acetyl-CoA (M00307)
